Pathway: Integrated stress response (ISR) signaling pathway - Helicobacter pylori oki828
KEGG pathway hpyh04156
Organism: Helicobacter pylori oki828 (Prokaryotes > Bacteria > Campylobacterota > Helicobacter)
Genes are placed on KEGG's reference pathway by orthology. The organism may not use every step.
Class: Cellular Processes > Cell growth and death

## Genes
- HPOKI828_01125: heat shock protein Hsp90 [K04079]
- HPOKI828_03755: tRNA-Met [K14230]
- HPOKI828_04550: tRNA-Met [K14230]
- HPOKI828_05905: tRNA-Met [K14230]
- dnaK (HPOKI828_00625): molecular chaperone DnaK [K04043]
- groEL (HPOKI828_08000): molecular chaperone GroEL [K04077; EC 5.6.1.7]
